One subsystem of Skeletal Muscle ['T3(81448)'] (ACabbia/tissueModels-distance), a genome-scale metabolic model of an organism or community that the file does not name: 16 reactions and 24 genes.
The model file names no subsystems; reactions are grouped by the subsystem or pathway that their identifiers have in BiGG, VMH, KEGG or MetaCyc, so a group may be only a fragment of its pathway.

1. ATP-Citrate lyase, EC 2.3.3.8, 4.1.3.6
   ATP(4-) + citrate(3-) + coenzyme A(4-) → acetyl-CoA(4-) + ADP(3-) + oxaloacetate(2-) + phosphate  (cytoplasm)
   Genes: HGNC:115

2. malate dehydrogenase, EC 1.1.1.299, 1.1.1.37
   (S)-malate(2-) + NAD(1-) ⇌ H+ + NADH(2-) + oxaloacetate(2-)  (cytoplasm)
   Genes: HGNC:17836 or HGNC:6970

3. aconitase, EC 4.2.1.3
   citrate(3-) ⇌ isocitrate(3-)  (cytoplasm)
   Genes: HGNC:117 or HGNC:6115

4. isocitrate dehydrogenase (NADP)
   isocitrate(3-) + NADP(3-) → 2-oxoglutarate(2-) + CO2 + NADPH(4-)  (cytoplasm)
   Genes: HGNC:5382

5. Citrate lyase, EC 4.1.3.6
   citrate(3-) → acetate + oxaloacetate(2-)  (cytoplasm)

6. fumarase, EC 4.2.1.2
   fumarate(2-) + H2O ⇌ (S)-malate(2-)  (cytoplasm)
   Genes: HGNC:3700

7. Isocitrate dehydrogenase (NADP+), EC 1.1.1.42
   isocitrate(3-) + NADP(3-) → 2-oxoglutarate(2-) + CO2 + NADPH(4-)  (peroxisome)
   Genes: HGNC:5382

8. succinate dehydrogenase, EC 1.3.5.1
   FAD + succinate(2-) ⇌ FADH2(2-) + fumarate(2-)  (mitochondrion)
   Genes: HGNC:10680 and HGNC:10681 and HGNC:10682 and HGNC:10683

9. fumarase, mitochondrial, EC 4.2.1.2
   fumarate(2-) + H2O ⇌ (S)-malate(2-)  (mitochondrion)
   Genes: HGNC:3700

10. malate dehydrogenase, mitochondrial, EC 1.1.1.299, 1.1.1.37
   (S)-malate(2-) + NAD(1-) ⇌ H+ + NADH(2-) + oxaloacetate(2-)  (mitochondrion)
   Genes: HGNC:6970 or HGNC:6971

11. citrate synthase, EC 2.3.3.1, 2.3.3.16, 2.3.3.3
   acetyl-CoA(4-) + H2O + oxaloacetate(2-) → citrate(3-) + coenzyme A(4-) + H+  (mitochondrion)
   Genes: HGNC:2422

12. Aconitate hydratase, EC 4.2.1.3
   citrate(3-) ⇌ isocitrate(3-)  (mitochondrion)
   Genes: HGNC:117 or HGNC:118

13. Isocitrate dehydrogenase (NAD+), EC 1.1.1.286, 1.1.1.41
   isocitrate(3-) + NAD(1-) → 2-oxoglutarate(2-) + CO2 + NADH(2-)  (mitochondrion)
   Genes: HGNC:5384 and HGNC:5385 and HGNC:5386

14. 2-oxoglutarate dehydrogenase, EC 1.2.1.52, 1.2.4.2, 1.8.1.4
   2-oxoglutarate(2-) + coenzyme A(4-) + NAD(1-) → CO2 + NADH(2-) + succinyl-CoA(5-)  (mitochondrion)
   Genes: HGNC:21350 and HGNC:2898 and HGNC:2911 and HGNC:8124

15. Succinate--CoA ligase (GDP-forming), EC 6.2.1.4
   coenzyme A(4-) + GTP(4-) + succinate(2-) ⇌ GDP(3-) + phosphate + succinyl-CoA(5-)  (mitochondrion)
   Genes: HGNC:11449 and HGNC:11450

16. Succinate--CoA ligase (ADP-forming), EC 6.2.1.5
   ATP(4-) + coenzyme A(4-) + succinate(2-) ⇌ ADP(3-) + phosphate + succinyl-CoA(5-)  (mitochondrion)
   Genes: HGNC:11448 and HGNC:11449

Genes: HGNC:115, HGNC:117, HGNC:6115, HGNC:118, HGNC:21350, HGNC:2898, HGNC:2911, HGNC:8124, HGNC:2422, HGNC:3700, HGNC:5384, HGNC:5385, HGNC:5386, HGNC:5382, HGNC:17836, HGNC:6970, HGNC:6971, HGNC:10680, HGNC:10681, HGNC:10682, HGNC:10683, HGNC:11449, HGNC:11450, HGNC:11448

Subsystem: Citric Acid Cycle